Purine metabolism in Intestinimonas massiliensis (metagenomic species pangenome msp_1012)
Subsystem of Gut microbiome atlas model msp_1012, a genome-scale metabolic model of Intestinimonas massiliensis (metagenomic species pangenome msp_1012). It holds 51 reactions.
The model file names no subsystems; reactions are grouped by the subsystem or pathway that their identifiers have in BiGG, VMH, KEGG or MetaCyc, so a group may be only a fragment of its pathway.

1. ATP phosphohydrolase (protein-secreting) (rxn00062), EC 3.6.1.3, 3.6.1.5, 3.6.1.8, 3.6.1.15, 3.6.3.1, 3.6.3.2, 3.6.3.3, 3.6.3.4, 3.6.3.5, 3.6.3.6, 3.6.3.7, 3.6.3.8, 3.6.3.9, 3.6.3.10, 3.6.3.11, 3.6.3.12, 3.6.3.14, 3.6.3.15, 3.6.3.16, 3.6.3.17, 3.6.3.18, 3.6.3.19, 3.6.3.20, 3.6.3.21, 3.6.3.22, 3.6.3.23, 3.6.3.24, 3.6.3.25, 3.6.3.26, 3.6.3.27, 3.6.3.28, 3.6.3.29, 3.6.3.30, 3.6.3.31, 3.6.3.32, 3.6.3.33, 3.6.3.34, 3.6.3.35, 3.6.3.36, 3.6.3.37, 3.6.3.38, 3.6.3.39, 3.6.3.40, 3.6.3.41, 3.6.3.42, 3.6.3.43, 3.6.3.44, 3.6.3.46, 3.6.3.47, 3.6.3.48, 3.6.3.49, 3.6.3.50, 3.6.3.51, 3.6.3.52, 3.6.3.53, 3.6.4.1, 3.6.4.2, 3.6.4.3, 3.6.4.4, 3.6.4.5, 3.6.4.6, 3.6.4.7, 3.6.4.8, 3.6.4.9, 3.6.4.10, 3.6.4.11, 3.6.1.-
   H2O + ATP → ADP + Phosphate + H+  (cytosol)

2. ATP:AMP phosphotransferase (rxn00097), EC 2.7.4.3
   ATP + AMP ⇌ 2 ADP  (cytosol)

3. Adenosine 5'-monophosphate phosphohydrolase (rxn00132), EC 3.1.3.5, 3.1.3.5
   H2O + AMP → Phosphate + H+ + Adenosine  (cytosol)

4. Adenosine ribohydrolase (rxn00927), EC 3.2.2.1, 3.2.2.7, 3.2.2.8
   H2O + Adenosine ⇌ D-Ribose + Adenine  (cytosol)

5. Guanosine ribohydrolase (rxn01226), EC 3.2.2.1, 3.2.2.8
   H2O + Guanosine ⇌ D-Ribose + Guanine  (cytosol)

6. Inosine ribohydrolase (rxn01299), EC 3.2.2.1, 3.2.2.2, 3.2.2.8
   H2O + Inosine ⇌ D-Ribose + HYXN  (cytosol)

7. Xanthosine ribohydrolase (rxn01545), EC 3.2.2.1, 3.2.2.8
   H2O + Xanthosine ⇌ D-Ribose + XAN  (cytosol)

8. Xanthine:NAD+ oxidoreductase (rxn01297), EC 1.17.1.4, 1.1.1.204
   H2O + NAD + HYXN ⇌ NADH + H+ + XAN  (cytosol)

9. xanthine:NAD+ oxidoreductase (rxn01522), EC 1.17.1.4, 1.1.1.204
   H2O + NAD + XAN → NADH + H+ + Urate  (cytosol)

10. XMP:pyrophosphate phosphoribosyltransferase (rxn01544), EC 2.4.2.22, 2.4.2.8
   PRPP + XAN → PPi + XMP  (cytosol)

11. IMP:NAD+ oxidoreductase (rxn00834), EC 1.1.1.205
   H2O + NAD + IMP ⇌ NADH + H+ + XMP  (cytosol)

12. Xanthosine-5'-phosphate:ammonia ligase (AMP-forming) (rxn00916), EC 6.3.4.1, 6.3.5.2
   ATP + NH3 + XMP ⇌ PPi + AMP + H+ + GMP  (cytosol)

13. ATP:(d)GMP phosphotransferase (rxn00239), EC 2.7.4.8
   ATP + GMP ⇌ ADP + GDP  (cytosol)

14. Guanosine 5'-monophosphate phosphohydrolase (rxn00913), EC 3.1.3.5, 3.1.3.5
   H2O + GMP → Phosphate + H+ + Guanosine  (cytosol)

15. guanosine:orthophosphate ribosyltransferase (rxn01548), EC 2.4.2.1, 2.4.2.15
   Phosphate + H+ + Guanosine ⇌ Guanine + Ribose 1-phosphate  (cytosol)

16. GMP:pyrophosphate phosphoribosyltransferase (rxn00915), EC 2.4.2.7, 2.4.2.8, 2.4.2.22
   PRPP + Guanine → PPi + GMP  (cytosol)

17. Deoxyguanosine:orthophosphate ribosyltransferase (rxn01446), EC 2.4.2.1, 2.4.2.4
   Phosphate + H+ + Deoxyguanosine ⇌ Guanine + deoxyribose-1-phosphate  (cytosol)

18. Deoxyadenosine:orthophosphate ribosyltransferase (rxn01859), EC 2.4.2.1, 2.4.2.4
   Phosphate + H+ + Deoxyadenosine ⇌ Adenine + deoxyribose-1-phosphate  (cytosol)

19. AMP:pyrophosphate phosphoribosyltransferase (rxn00139), EC 2.4.2.7, 2.4.2.8
   PRPP + Adenine → PPi + AMP  (cytosol)

20. Adenosine:orthophosphate ribosyltransferase (rxn01138), EC 2.4.2.1
   Phosphate + H+ + Adenosine ⇌ Adenine + Ribose 1-phosphate  (cytosol)

21. inosine:orthophosphate ribosyltransferase (rxn01358), EC 2.4.2.1, 2.4.2.15
   Phosphate + H+ + Inosine ⇌ HYXN + Ribose 1-phosphate  (cytosol)

22. IMP:pyrophosphate phosphoribosyltransferase (rxn00836), EC 2.4.2.8
   PRPP + HYXN → PPi + IMP  (cytosol)

23. Inosine 5'-monophosphate phosphohydrolase (rxn00831), EC 3.1.3.5, 3.1.3.5
   H2O + IMP → Phosphate + H+ + Inosine  (cytosol)

24. IMP 1,2-hydrolase (decyclizing) (rxn00832), EC 3.5.4.10
   H2O + IMP ⇌ FAICAR  (cytosol)

25. IMP:L-aspartate ligase (GDP-forming) (rxn00838), EC 6.3.4.4
   GTP + L-Aspartate + IMP ⇌ Phosphate + GDP + 2 H+ + Adenylosuccinate  (cytosol)

26. N6-(1,2-Dicarboxyethyl)AMP AMP-lyase (rxn00800), EC 4.3.2.2
   Adenylosuccinate ⇌ AMP + Fumarate  (cytosol)

27. 1-(5'-Phosphoribosyl)-5-amino-4-(N-succinocarboxamide)-imidazole (rxn03136), EC 4.3.2.2
   SAICAR ⇌ Fumarate + AICAR  (cytosol)

28. 10-Formyltetrahydrofolate:5'-phosphoribosyl-5-amino-4- (rxn03137), EC 2.1.2.3
   10-Formyltetrahydrofolate + AICAR → Tetrahydrofolate + FAICAR  (cytosol)

29. Deoxyinosine:orthophosphate ribosyltransferase (rxn01985), EC 2.4.2.1, 2.4.2.4
   Phosphate + H+ + Deoxyinosine ⇌ HYXN + deoxyribose-1-phosphate  (cytosol)

30. Xanthosine:orthophosphate ribosyltransferase (rxn01649), EC 2.4.2.1
   Phosphate + H+ + Xanthosine ⇌ XAN + Ribose 1-phosphate  (cytosol)

31. Xanthosine-5'-phosphate:L-glutamine amido-ligase (AMP-forming) (rxn00917), EC 6.3.5.2
   H2O + ATP + L-Glutamine + XMP → PPi + AMP + L-Glutamate + H+ + GMP  (cytosol)

32. Xanthosine 5'-phosphate phosphohydrolase (rxn01961), EC 3.1.3.5, 3.1.3.5
   H2O + XMP → Phosphate + H+ + Xanthosine  (cytosol)

33. ATP:GTP 3'-pyrophosphotransferase (rxn00303), EC 2.7.6.5
   ATP + GTP → AMP + Guanosine 5'-triphosphate,3'-diphosphate  (cytosol)

34. GTP:pyruvate O2-phosphotransferase (rxn00304), EC 2.7.1.40
   GDP + Phosphoenolpyruvate → Pyruvate + GTP  (cytosol)

35. (-)-Ureidoglycolate urea-lyase (rxn00562), EC 4.3.2.3
   Ureidoglycolate → Glyoxalate + Urea  (cytosol)

36. ADPribose ribophosphohydrolase (rxn00775), EC 3.6.1.13
   H2O + ADPribose → AMP + ribose-5-phosphate  (cytosol)

37. 5-Phosphoribosylamine:pyrophosphate phosphoribosyltransferase (rxn00790), EC 2.4.2.14
   H2O + L-Glutamine + PRPP → PPi + L-Glutamate + 5-Phosphoribosylamine  (cytosol)

38. 5-Phospho-D-ribosylamine:glycine ligase (ADP-forming) (rxn02895), EC 6.3.4.13
   ATP + Glycine + 5-Phosphoribosylamine → ADP + Phosphate + H+ + GAR  (cytosol)

39. 10-Formyltetrahydrofolate:5'-phosphoribosylglycinamide (rxn03004), EC 2.1.2.2
   10-Formyltetrahydrofolate + GAR → H+ + Tetrahydrofolate + N-Formyl-GAR  (cytosol)

40. 5'-Phosphoribosylformylglycinamide:L-glutamine amido-ligase (rxn03084), EC 6.3.5.3
   H2O + ATP + L-Glutamine + N-Formyl-GAR → ADP + Phosphate + L-Glutamate + H+ + 5'-Phosphoribosylformylglycinamidine  (cytosol)

41. 2-(Formamido)-N1-(5-phosphoribosyl)acetamidine cyclo-ligase (rxn02937), EC 6.3.3.1
   ATP + 5'-Phosphoribosylformylglycinamidine ⇌ ADP + Phosphate + H+ + AIR  (cytosol)

42. 2'-Deoxyguanosine 5'-monophosphate phosphohydrolase (rxn01445), EC 3.1.3.5, 3.1.3.5
   H2O + dGMP → Phosphate + H+ + Deoxyguanosine  (cytosol)

43. dGTP triphosphohydrolase (rxn01352), EC 3.1.5.1
   H+ + Deoxyguanosine + Triphosphate → H2O + dGTP  (cytosol)

44. 2',3'-Cyclic AMP 3'-nucleotidohydrolase (rxn02521), EC 3.1.4.16
   H2O + 2',3'-Cyclic AMP → 3'-AMP  (cytosol)

45. 3'-Adenosine monophosphate phosphohydrolase (rxn01139), EC 3.1.3.6
   H2O + 3'-AMP → Phosphate + H+ + Adenosine  (cytosol)

46. 1-(5-Phosphoribosyl)-5-amino-4-carboxyimidazole:L-aspartate ligase (rxn03147), EC 6.3.2.6
   ATP + L-Aspartate + 5'-Phosphoribosyl-4-carboxy-5-aminoimidazole → ADP + Phosphate + 2 H+ + SAICAR  (cytosol)

47. 2',3'-Cyclic GMP 3'-nucleotidohydrolase (rxn03483), EC 3.1.4.16
   H2O + 2',3'-Cyclic GMP → Gp  (cytosol)

48. Guanosine 3'-phosphate phosphohydrolase (rxn01549), EC 3.1.3.6
   H2O + Gp → Phosphate + H+ + Guanosine  (cytosol)

49. Ribonucleotide reductase: GDP (rxn05233), EC 1.17.4.1
   GDP + trdrd → H2O + dGDP + trdox  (cytosol)

50. dATP:pyruvate O2-phosphotransferase (rxn01354), EC 2.7.1.40
   Phosphoenolpyruvate + dGDP → Pyruvate + dGTP  (cytosol)

51. Ribonucleotide reductase: GTP (rxn05234), EC 1.17.4.2
   GTP + trdrd → H2O + dGTP + trdox  (cytosol)